Various types of N-glycan biosynthesis in Rhodotorula toruloides NP11
Subsystem of Rhodosporidium toruloides-GEM_v1.3.0 (SysBioChalmers/MESBcourse), a genome-scale metabolic model of Rhodotorula toruloides NP11. It holds 5 reactions and 5 genes.
The model file names no subsystems; reactions are grouped by the subsystem or pathway that their identifiers have in BiGG, VMH, KEGG or MetaCyc, so a group may be only a fragment of its pathway.

1. alpha 1,2-mannosyltransferase, EC 2.4.1.-
   beta-D-mannosyldiacetylchitobiosyldiphosphodolichol + GDP-alpha-D-mannose → alpha-D-mannosyl-beta-D-mannosyldiacetylchitobiosyldiphosphodolichol + GDP + H+  (Golgi)
   Genes: RHTO_03188
   Note: Included by getModelFromHomology

2. alpha 1,2-mannosyltransferase, EC 2.4.1.-
   beta-D-mannosyldiacetylchitobiosyldiphosphodolichol + GDP-alpha-D-mannose → alpha-D-mannosyl-beta-D-mannosyldiacetylchitobiosyldiphosphodolichol + GDP + H+  (Golgi)
   Genes: RHTO_03276
   Note: Included by getModelFromHomology

3. alpha 1,2-mannosyltransferase, EC 2.4.1.-
   beta-D-mannosyldiacetylchitobiosyldiphosphodolichol + GDP-alpha-D-mannose → alpha-D-mannosyl-beta-D-mannosyldiacetylchitobiosyldiphosphodolichol + GDP + H+  (Golgi)
   Genes: RHTO_03439
   Note: Included by getModelFromHomology

4. alpha 1,2-mannosyltransferase, EC 2.4.1.-
   beta-D-mannosyldiacetylchitobiosyldiphosphodolichol + GDP-alpha-D-mannose → alpha-D-mannosyl-beta-D-mannosyldiacetylchitobiosyldiphosphodolichol + GDP + H+  (Golgi)
   Genes: RHTO_03938
   Note: Included by getModelFromHomology

5. beta-1,4 mannosyltransferase, EC 2.4.1.142
   GDP-alpha-D-mannose + N,N'-diacetylchitobiosyldiphosphodolichol → beta-D-mannosyldiacetylchitobiosyldiphosphodolichol + GDP  (cytoplasm)
   Genes: RHTO_08101
   Note: Included by getModelFromHomology